One subsystem of 2702.328 (emmamglass/bacterialvaginosis_interactions), a genome-scale metabolic model of Gardnerella vaginalis: 3 reactions and 2 genes.
The model file names no subsystems; reactions are grouped by the subsystem or pathway that their identifiers have in BiGG, VMH, KEGG or MetaCyc, so a group may be only a fragment of its pathway.
The model names genes by KEGG entries, such as gvh:HMPREF9231_0975. These are probably homologs, not this organism's own genes.

1. Acetyl-Coa:Phosphate Acetyltransferase, EC 2.3.1.8
   Phosphate + Acetyl-CoA ⇌ Acetylphosphate + CoA  (cytosol)
   Genes: gvh:HMPREF9231_0975

2. Acetate Kinase (Ec:2.7.2.1), EC 2.7.2.15
   ATP + Acetate ⇌ ADP + Acetylphosphate  (cytosol)
   Genes: gvg:HMPREF0421_20574

3. Cysteamine:oxygen oxidoreductase, EC 1.13.11.19
   Cysteamine + O2 ⇌ Hypotaurine + H+  (cytosol)

Genes: gvh:HMPREF9231_0975, gvg:HMPREF0421_20574

Subsystem: Taurine and hypotaurine metabolism